38289.55 (emmamglass/Bacterial_Pathogens_GENRE_Database): Valine, leucine and isoleucine degradation
Organism: Corynebacterium jeikeium
15 reactions and 21 genes.
The model file names no subsystems; reactions are grouped by the subsystem or pathway that their identifiers have in BiGG, VMH, KEGG or MetaCyc, so a group may be only a fragment of its pathway.
Identifiers like coa:DR71_1882 are KEGG genes, often of other species, which seem to stand in for this genome's matching genes.

reaction | equation | compartment | EC | gene rule | PMID
Methylmalonyl-Coa Epimerase | L-methylmalonyl-CoA <=> D-methylmalonyl-CoA | cytosol | 5.1.99.1 | coa:DR71_1882 | -
3-Hydroxy-2-methylpropanoate:NAD+ oxidoreductase | (2R)-3-hydroxy-2-methylpropanoate + NAD <=> (2S)-2-methyl-3-oxopropanoate + NADH + H+ | cytosol | 1.1.1.31, 1.1.1.35 | blut:EW640_11700 or coa:DR71_927 | -
Propionyl-Coa Carboxylase | ATP + Propionyl-CoA + H2CO3 => ADP + Phosphate + H+ + D-methylmalonyl-CoA | cytosol | 6.4.1.3 | coa:DR71_1562 or coa:DR71_618 or coa:DR71_624 or coa:DR71_617 | -
2-Methylbutanoyl-Coa:(Acceptor) Oxidoreductase | 2-Methylbutyryl-CoA + A <=> Tiglyl-CoA + AH2 | cytosol | 1.3.8.1, 1.3.99.12, 1.3.99.3 | psee:FRP1_20730 or rca:Rcas_1889 or chy:CHY_1350 or coa:DR71_1563 or coa:DR71_787 or ctc:CTC_01387 | -
Unsaturated Acyl-Coa Hydratase | 2-methyl-3-hydroxy-butyryl-CoA <=> H2O + Tiglyl-CoA | cytosol | 4.2.1.17 | coa:DR71_550 or coa:DR71_888 or coa:DR71_638 or dex:HWD60_13890 or coa:DR71_927 | -
2-methylpropanoyl-CoA:(acceptor) 2,3-oxidoreductase | Isobutyryl-CoA + A <=> Methacrylyl-CoA + AH2 | cytosol | 1.3.8.1, 1.3.99.-, 1.3.99.12 | psee:FRP1_20730 or rca:Rcas_1889 or chy:CHY_1350 or coa:DR71_1563 or coa:DR71_787 or ctc:CTC_01387 | -
(S)-3-Hydroxyisobutyryl-CoA hydro-lyase | H2O + Methacrylyl-CoA <=> (S)-3-Hydroxyisobutyryl-CoA | cytosol | 4.2.1.17 | coa:DR71_550 or coa:DR71_888 or coa:DR71_638 or dex:HWD60_13890 or coa:DR71_927 | -
Isovaleryl-Coa Dehydrogenase | Isovaleryl-CoA + FAD <=> Dimethylacryloyl-CoA + FADH2 | cytosol | 1.3.8.4, 1.3.99.10, 1.3.99.3 | psee:FRP1_20730 or rca:Rcas_1889 or coa:DR71_787 | -
Beta-Methylcrotonyl-Coa Carboxylase | ATP + H2CO3 + Dimethylacryloyl-CoA => 3-Methylglutaconyl-CoA + ADP + Phosphate + H+ | cytosol | 6.4.1.4 | coa:DR71_1561 | -
Enoyl-Coa Hydratase, 3-Hydroxyisovaleryl-Coa Forming | H2O + Dimethylacryloyl-CoA <=> 3-Hydroxyisovaleryl-CoA | cytosol | 4.2.1.17 | coa:DR71_550 or coa:DR71_888 or coa:DR71_638 or dex:HWD60_13890 or coa:DR71_927 | -
Valine Transaminase | 2-Oxoglutarate + L-Valine <=> L-Glutamate + 3-Methyl-2-oxobutanoate | cytosol | 2.6.1.42, 2.6.1.6 | coa:DR71_334 | -
Isoleucine Transaminase | 2-Oxoglutarate + L-Isoleucine <=> 3MOP + L-Glutamate | cytosol | 2.6.1.42 | coa:DR71_334 | -
BRANCHED-CHAINAMINOTRANSFERLEU-RXN | L-Leucine + 2-Oxoglutarate <=> 4MOP + L-Glutamate | cytosol | 2.6.1.42, 2.6.1.6, 2.6.1.67 | coa:DR71_334 | -
(R)-Methylmalonyl-Coa Coa-Carbonylmutase | L-methylmalonyl-CoA <=> Succinyl-CoA | cytosol | 5.4.99.2 | coa:DR71_40 or coa:DR71_39 | -
(2S,3S)-3-hydroxy-2-methylbutanoyl-CoA:NAD+ oxidoreductase | NAD + 2-methyl-3-hydroxy-butyryl-CoA <=> 2-Methylacetoacetyl-CoA + NADH + H+ | cytosol | 1.1.1.178, 1.1.1.35 | coa:DR71_927 | -

Genes: coa:DR71_1882, blut:EW640_11700, coa:DR71_927, coa:DR71_1562, coa:DR71_618, coa:DR71_624, coa:DR71_617, psee:FRP1_20730, rca:Rcas_1889, chy:CHY_1350, coa:DR71_1563, coa:DR71_787, ctc:CTC_01387, coa:DR71_334, coa:DR71_40, coa:DR71_39, coa:DR71_1561, coa:DR71_550, coa:DR71_888, coa:DR71_638, dex:HWD60_13890